model_carveme (Halo-GEM): Nucleotide Metabolism
Organism: an organism that the file does not name
3 reactions and 2 genes.
The model file names no subsystems; reactions are grouped by the subsystem or pathway that their identifiers have in BiGG, VMH, KEGG or MetaCyc, so a group may be only a fragment of its pathway.

reaction | equation | compartment | EC | gene rule | PMID
MCSNAH: 5-Methylcytosine aminohydrolase | H+ + H2O + 5-Methylcytosine ⇌ Ammonium + Thymine | cytosol | 3.5.4.1 | G_g1181 | -
NADPC: Nicotinamide adenine dinucleotide phosphate cyclase | Nicotinamide adenine dinucleotide phosphate → NMN + 3',5'-cyclic adenosine monophosphate-2'-phosphate | cytosol | - | G_g2240 | -
CAMPP: 3',5'-cyclic adenylate-2'-phosphate 2'-phosphatase | H2O + 3',5'-cyclic adenosine monophosphate-2'-phosphate → CAMP + H+ + Phosphate | cytosol | - | - | -

Genes: G_g1181, G_g2240